One subsystem of ecYeastGEM_Osm (SysBioChalmers/workshops), a genome-scale metabolic model of Saccharomyces cerevisiae S288C: 18 reactions and 7 genes.

1. phosphofructokinase (arm)
   ATP + D-fructose 6-phosphate → pmet_r_0886  (cytoplasm)
   Genes: PFK2 [YMR205C] or (PFK1 [YGR240C] and PFK2 [YMR205C])

2. phosphofructokinase (No1)
   pmet_r_0886 + 7.7809e-07 prot_P16862 → ADP + D-fructose 1,6-bisphosphate + H+  (cytoplasm)
   Genes: PFK2 [YMR205C]

3. phosphofructokinase (No2)
   pmet_r_0886 + 4.3268e-07 prot_P16862 + 4.3268e-07 prot_P16861 → ADP + D-fructose 1,6-bisphosphate + H+  (cytoplasm)
   Genes: PFK1 [YGR240C] and PFK2 [YMR205C]

4. phosphofructokinase (s7p) (arm)
   ATP + sedoheptulose 7-phosphate → pmet_r_0887  (cytoplasm)
   Genes: PFK2 [YMR205C] or (PFK1 [YGR240C] and PFK2 [YMR205C])

5. phosphofructokinase (s7p) (No1)
   7.7809e-07 prot_P16862 + pmet_r_0887 → ADP + H+ + sedoheptulose 1,7-bisphosphate  (cytoplasm)
   Genes: PFK2 [YMR205C]

6. phosphofructokinase (s7p) (No2)
   4.3268e-07 prot_P16862 + 4.3268e-07 prot_P16861 + pmet_r_0887 → ADP + H+ + sedoheptulose 1,7-bisphosphate  (cytoplasm)
   Genes: PFK1 [YGR240C] and PFK2 [YMR205C]

7. enolase (arm)
   2-phospho-D-glyceric acid → pmet_r_0366  (cytoplasm)
   Genes: ERR2 [YPL281C] or ENO1 [YGR254W] or ENO2 [YHR174W] or ERR3 [YMR323W] or ERR1 [YOR393W]

8. enolase (No1)
   pmet_r_0366 + 1.2077e-06 prot_P0CX11 → H2O + phosphoenolpyruvate  (cytoplasm)
   Genes: ERR2 [YPL281C]

9. enolase (reversible) (arm)
   H2O + phosphoenolpyruvate → pmet_r_0366_REV  (cytoplasm)
   Genes: ERR2 [YPL281C] or ENO1 [YGR254W] or ENO2 [YHR174W] or ERR3 [YMR323W] or ERR1 [YOR393W]

10. enolase (reversible) (No1)
   8.1531e-06 prot_P0CX11 + pmet_r_0366_REV → 2-phospho-D-glyceric acid  (cytoplasm)
   Genes: ERR2 [YPL281C]

11. enolase (reversible) (No2)
   1.20773e-06 prot_P00924 + pmet_r_0366_REV → 2-phospho-D-glyceric acid  (cytoplasm)
   Genes: ENO1 [YGR254W]

12. enolase (reversible) (No3)
   3.9124e-06 prot_P00925 + pmet_r_0366_REV → 2-phospho-D-glyceric acid  (cytoplasm)
   Genes: ENO2 [YHR174W]

13. enolase (reversible) (No4)
   8.1531e-06 prot_P42222 + pmet_r_0366_REV → 2-phospho-D-glyceric acid  (cytoplasm)
   Genes: ERR3 [YMR323W]

14. enolase (reversible) (No5)
   8.1531e-06 prot_P0CX10 + pmet_r_0366_REV → 2-phospho-D-glyceric acid  (cytoplasm)
   Genes: ERR1 [YOR393W]

15. enolase (No2)
   pmet_r_0366 + 1.20773e-06 prot_P00924 → H2O + phosphoenolpyruvate  (cytoplasm)
   Genes: ENO1 [YGR254W]

16. enolase (No3)
   pmet_r_0366 + 3.9124e-06 prot_P00925 → H2O + phosphoenolpyruvate  (cytoplasm)
   Genes: ENO2 [YHR174W]

17. enolase (No4)
   pmet_r_0366 + 1.2077e-06 prot_P42222 → H2O + phosphoenolpyruvate  (cytoplasm)
   Genes: ERR3 [YMR323W]

18. enolase (No5)
   pmet_r_0366 + 1.2077e-06 prot_P0CX10 → H2O + phosphoenolpyruvate  (cytoplasm)
   Genes: ERR1 [YOR393W]

Genes: ERR2, ENO1, ENO2, ERR3, ERR1, PFK2, PFK1

Subsystem: RNA degradation